Pathway: Biosynthesis of various plant secondary metabolites - Lysinibacillus sp. RS11
KEGG pathway lyr00999
Organism: Lysinibacillus sp. RS11 (Prokaryotes > Bacteria > Bacilli > Lysinibacillus)
Derived from the reference map by orthology, which does not show that the pathway is active here.
Only part of this genome's gene assignments is listed here.
Class: Metabolism > Biosynthesis of other secondary metabolites

Reactions:
L-Methionine => S-Adenosyl-L-methionine. Orthophosphate + Diphosphate + S-Adenosyl-L-methionine <=> ATP + L-Methionine + H2O (R00177, EC 2.5.1.6). Catalysed by S-adenosylmethionine synthetase: metK (AB9L17_19295).
